AGORA2 Streptococcus agalactiae CCUG 91: Valine, leucine, and isoleucine metabolism
Organism: Streptococcus agalactiae CCUG 91
12 reactions and 6 genes.

1. acetolactate synthase (ACLS), EC 2.2.1.6
   proton + 2 Pyruvate -> (S)-2-Acetolactate + Carbon dioxide  (cytosol)
   Genes: WP_000140346.1
   MetaNetX MNXR68259

2. pyruvatethiamin diphosphate acetaldehydetransferase (ACLS_a), EC 2.2.1.6
   proton + Pyruvate + Thiamine diphosphate -> Carbon dioxide + Hydroxy ethyl Thiamin diphosphate  (cytosol)
   Genes: SAG0049_RS120885 or WP_000140346.1
   MetaNetX MNXR73600

3. 3 hydroxyisobutyrate dehydrogenase (HIBD), EC 1.1.1.31
   3-hydroxy-2-methylpropanoate + Nicotinamide adenine dinucleotide -> 2-methyl-3-oxopropanoate + proton + Nicotinamide adenine dinucleotide - reduced  (cytosol)
   Genes: SAG0049_RS112880
   MetaNetX MNXR2960

4. Isoleucine Transaminase (ILETA), EC 2.6.1.42
   2-Oxoglutarate + L-isoleucine <-> 3-methyl-2-oxopentanoate + L-glutamate  (cytosol)
   Genes: 1105252.3.1291_18.peg
   Rhea 24804; KEGG R02199; MetaNetX MNXR96228

5. 2-oxoisovalerate dehydrogenase (acylating; 3-methyl-2-oxopentanoate) (OIVD3), EC 1.2.1.25
   3-methyl-2-oxopentanoate + Coenzyme A + Nicotinamide adenine dinucleotide -> 2-methylbutanoyl-CoA(4-) + Carbon dioxide + Nicotinamide adenine dinucleotide - reduced  (cytosol)
   MetaNetX MNXR79602

6. Leucine Transaminase (LEUTA), EC 2.6.1.42, 2.6.1.6, 2.6.1.67
   2-Oxoglutarate + L-leucine <-> 4-methyl-2-oxopentanoate + L-glutamate  (cytosol)
   Genes: 1105252.3.1291_18.peg
   Rhea 18324; KEGG R01090; MetaNetX MNXR96229

7. 2-oxoisovalerate dehydrogenase (acylating; 4-methyl-2-oxopentaoate) (OIVD1r), EC 1.2.1.25
   4-methyl-2-oxopentanoate + Coenzyme A + Nicotinamide adenine dinucleotide <-> Carbon dioxide + Isovaleryl-CoA + Nicotinamide adenine dinucleotide - reduced  (cytosol)
   MetaNetX MNXR3955

8. Valine Transaminase (VALTA), EC 2.6.1.42, 2.6.1.6
   2-Oxoglutarate + L-valine <-> 3-methyl-2-oxobutanoate + L-glutamate  (cytosol)
   Genes: 1105252.3.1291_18.peg
   KEGG R01214; MetaNetX MNXR96230

9. ketol-acid reductoisomerase (2-Acetolactate) (KARA2), EC 1.1.1.86
   (S)-2-Aceto-2-hydroxybutanoate + proton + Nicotinamide adenine dinucleotide phosphate - reduced <-> (R)-2,3-Dihydroxy-3-methylpentanoate + Nicotinamide adenine dinucleotide phosphate  (cytosol)

10. Dihydroxy-acid dehydratase (2,3-dihydroxy-3-methylpentanoate) (DHAD2), EC 4.2.1.9
   (R)-2,3-Dihydroxy-3-methylpentanoate -> 3-methyl-2-oxopentanoate + Water  (cytosol)
   MetaNetX MNXR79704

11. 2-Methylacetyl-CoA thiolase (MACCOAT), EC 2.3.1.16
   2-methylacetoacetyl-CoA(4-) + Coenzyme A -> Acetyl-CoA + Propanoyl-CoA  (cytosol)
   Genes: SAG0049_RS115910
   MetaNetX MNXR342

12. (2R,3S)-2-methylmalyl-CoA hydro-lyase (2-methylfumaryl-CoA-forming) (MMCOAHL)
   L-erythro-3-Methylmalyl-CoA <-> Water + proton + Mesaconyl-CoA  (cytosol)
   Genes: WP_000667365.1